Exchange/demand reaction in Bacillus cereus VD107
Subsystem of AGORA2 Bacillus cereus VD107, a genome-scale metabolic model of Bacillus cereus VD107, version 2.01. It holds 200 reactions and 129 genes.

1. Demand for ATP, Cytosolic (DM_atp_c_)
   ATP + H2O => ADP + H+ + phosphate  (cytosol)

2. DNA replication (dreplication)
   => DNA replication  (cytosol)
   Genes: (WP_002174522.1 or IIM_RS21660) and IIM_RS22265 and IIM_RS12395 and unknown gene and (IIM_RS06525 or WP_002171706.1 or WP_002174505.1 or IIM_RS21555) and IIM_RS13695 and IIM_RS17135 and IIM_RS21735 and (IIM_RS15900 or WP_002173496.1) and (IIM_RS14740 or WP_002173292.1) and IIM_RS17260 and (IIM_RS03760 or IIM_RS07455 or IIM_RS13115 or IIM_RS24165) and IIM_RS16040 and (WP_033719646.1 or IIM_RS21655) and (IIM_RS13620 or WP_002173098.1) and IIM_RS21775 and IIM_RS13800 and IIM_RS21635 and unknown gene and IIM_RS12400 and IIM_RS14745 and (IIM_RS21640 or IIM_RS08690) and IIM_RS22270

3. Protein biosynthesis (pbiosynthesis)
   => Protein biosynthesis  (cytosol)
   Genes: IIM_RS26670 and (IIM_RS06600 or IIM_RS16395) and (IIM_RS17125 or IIM_RS07500) and IIM_RS21535 and IIM_RS17045 and IIM_RS21550 and IIM_RS26715 and (IIM_RS17525 or IIM_RS19590) and (WP_002173123.1 or IIM_RS13790) and IIM_RS26635 and IIM_RS13495 and unknown gene and IIM_RS26625 and (IIM_RS13925 or IIM_RS06570) and IIM_RS26750 and (WP_002174567.1 or IIM_RS21945) and IIM_RS16035 and IIM_RS17035 and IIM_RS26600 and IIM_RS26605 and IIM_RS26665 and IIM_RS26570 and IIM_RS13655 and IIM_RS26615 and IIM_RS15765 and (IIM_RS11480 or IIM_RS02010) and IIM_RS26620 and IIM_RS17510 and IIM_RS26650 and IIM_RS22355 and IIM_RS15970 and (IIM_RS06550 or IIM_RS20965) and IIM_RS22350 and IIM_RS26610 and IIM_RS26660 and IIM_RS16615 and IIM_RS26530 and IIM_RS16325 and IIM_RS26690 and IIM_RS22015 and IIM_RS26755 and IIM_RS14065 and IIM_RS17105 and IIM_RS26745 and IIM_RS21700 and IIM_RS26555 and IIM_RS20805 and IIM_RS16400 and IIM_RS26695 and IIM_RS22345 and IIM_RS26795 and IIM_RS26700 and unknown genes and IIM_RS26685 and IIM_RS26645 and IIM_RS16680 and IIM_RS26640 and IIM_RS26805 and IIM_RS26630 and IIM_RS21810 and IIM_RS13590 and IIM_RS26680 and IIM_RS26575 and IIM_RS17040 and IIM_RS13675 and IIM_RS26720 and IIM_RS26525 and IIM_RS17110 and IIM_RS13745 and IIM_RS21630 and IIM_RS26565 and IIM_RS26655 and IIM_RS26675 and IIM_RS17970 and IIM_RS16605 and IIM_RS21560

4. RNA transcription (rtranscription)
   => RNA transcription  (cytosol)
   Genes: IIM_RS03895 and unknown genes and IIM_RS26730 and IIM_RS13660 and IIM_RS26735 and IIM_RS21495 and (IIM_RS15895 or WP_000764062.1) and IIM_RS26560 and IIM_RS21500 and (WP_002174517.1 or IIM_RS21625) and IIM_RS13535 and (WP_002173109.1 or IIM_RS13700)

Boundary reactions, cytosol, leaves the system: 2-(Hydroxymethyl)phenol; 4-Hydroxy-benzyl alcohol; 5-deoxyribose; 5-Methylthio-D-ribose; S-Adenosyl-4-methylthio-2-oxobutanoate; Hydroquinone; Sodium; Biotin; 5-Deoxyadenosine; teichuronic acid (GlcA + GalNac, 45 repeating unit); [ThiS protein].

Boundary reactions, cytosol, both ways: 4,5-dihydroxy-2,3-pentanedione; Produced biomass; Peptidoglycan polymer (n-1 subunits); Sulfur; Thiocarboxy-[ThiS protein].

Boundary reactions, extracellular space, both ways: 2-Hydroxyphenylacetate; 2-Oxobutanoate; (3,4-dihydroxyphenyl)acetate; 3-Hydroxyphenylacetate; 4-Aminobutanoate; 5-Aminosalicylic Acid (Mesalamine); 5-Fluorouracil; 7-Aminoclonazepam; chenodeoxycholate; Tyr-194 of apo-glycogenin protein (primer for glycogen synthesis); Acetate; N-Acetyl-5-Aminosalicylic Acid; Acetoacetate; Acetaldehyde; N-acetyl-D-glucosamine; N-Acetylisoniazid; (R)-Acetoin; Adenosine; Adenosylcobalamin; D-alanine; L-alanine; L-alanyl-L-aspartate; L-alanyl-L-glutamine; L-alanyl-L-glutamate; L-alanylglycine; L-alanyl-L-histidine; L-alanyl-L-leucine; L-alanyl-L-threonine; 7-Amino Nitrozepam; L-arabinose; Arbutin; L-arginine; Arsenobetaine; L-asparagine; arsenite; arsenate; L-aspartate; (R)-3-hydroxybutyrate; R R 2 3 Butanediol; Biotin; Butyrate; benzoate; Benzamide; calcium(2+); Cadmium; cellobiose; L-cysteinylglycine; Chloramphenicol; Cholate; Citrate; Chloride; Carbon dioxide; Co2+; crotonobetaine; Cu2+; L-cysteine; Clonazepam; deoxycholic acid; Dextrin; Gemcitabine; 2,2-Difluorodeoxyuridine; glycochenodeoxycholate; 2-deoxy-D-ribose; Ethanol; 5-Fluorocytosine; Fe2+; Fe3+; Ferrichrome; Folate; Formate; D-Fructose; galactitol; D-Glucosamine; gamma-butyrobetaine; glycolaldehyde; glycocholate; D-glucose; D-gluconate; L-glutamine; L-glutamate; Glycine; Glycyl-L-asparagine; Glycyl-L-aspartate; glycine betaine; Glycerol; Glycerol 3-phosphate; Gly-Cys; Glycyl-L-glutamine; Glycyl-L-glutamate; glycogen, structure 2 (glycogenin-1,6-{7[1,4-Glc], 4[1,4-Glc]}); glycogen, structure 4 (glycogenin-1,6-{2[1,4-Glc], [1,4-Glc]}); glycogen, structure 5 (glycogenin-2[1,4-Glc]); Glycylleucine; Glycyl-L-methionine; Glycylphenylalanine; Glycylproline; Glycyl-L-tyrosine; proton; Water; Hydrogen sulfide; Hg2+; L-histidine; Hypoxanthine; L-isoleucine; Isoniazid; potassium; Kestose (2 fru, 1 glc inulin-type fructo-oligosaccharide); Kestopentaose (4 fru, 1 glc inulin-type fructo-oligosaccharide); Kestotetraose (3 fru, 1 glc inulin-type fructo-oligosaccharide); D-lactate; L-lactate; L-leucine; L-lysine; Maltose; Maltohexaose; maltotriose; D-Mannose; mannotriose (beta-1,4); methanol; D-Methionine; L-methionine; L-methionyl-L-alanine; L-methionine-R-sulfoxide; L-Methionine Sulfoxide; magnesium; Mn2+; D-Mannitol; Molybdate; Menaquinone 7; Menaquinone 8; Sodium; Nicotinate; Nitrosochloramphenicol; Ammonium; Nitrite; Nitrate; Nitrazepam, Benzalin, Neozepam; O2; Ornithine; Orotate; oxalate(2-); Lead; L-phenylalanine; Protoheme; hydrogenphosphate; Pimelate; (R)-Pantothenate; Diphosphate; L-proline; Putrescine.

Boundary reactions, extracellular space, both ways: Pyruvate; R406; R788 (Fostamatinib); D-ribose; Riboflavin; Salicin; D-glucitol; D-serine; L-serine; sulfate; Spermidine; starch, structure 1 (1,6-{7[1,4-Glc], 4[1,4-Glc]}); starch, structure 2 (1,6-{2[1,4-Glc], [1,4-Glc]}); Stachyose; Succinate; Sucrose; Taurine; taurocholate; taurochenodeoxycholate; Taurodeoxycholic acid; Thiamin; L-threonine; Trehalose; L-tryptophan; thiosulfate(2-); L-tyrosine; uracil; L-valine; Xanthine; Zinc.

Genes: WP_002174522.1, IIM_RS21660, IIM_RS22265, IIM_RS12395, IIM_RS06525, WP_002171706.1, WP_002174505.1, IIM_RS21555, IIM_RS13695, IIM_RS17135, IIM_RS21735, IIM_RS15900, WP_002173496.1, IIM_RS14740, WP_002173292.1, IIM_RS17260, IIM_RS03760, IIM_RS07455, IIM_RS13115, IIM_RS24165, IIM_RS16040, WP_033719646.1, IIM_RS21655, IIM_RS13620, WP_002173098.1, IIM_RS21775, IIM_RS13800, IIM_RS21635, IIM_RS12400, IIM_RS14745, IIM_RS21640, IIM_RS08690, IIM_RS22270, IIM_RS26670, IIM_RS06600, IIM_RS16395, IIM_RS17125, IIM_RS07500, IIM_RS21535, IIM_RS17045, IIM_RS21550, IIM_RS26715, IIM_RS17525, IIM_RS19590, WP_002173123.1, IIM_RS13790, IIM_RS26635, IIM_RS13495, IIM_RS26625, IIM_RS13925, IIM_RS06570, IIM_RS26750, WP_002174567.1, IIM_RS21945, IIM_RS16035, IIM_RS17035, IIM_RS26600, IIM_RS26605, IIM_RS26665, IIM_RS26570, IIM_RS13655, IIM_RS26615, IIM_RS15765, IIM_RS11480, IIM_RS02010, IIM_RS26620, IIM_RS17510, IIM_RS26650, IIM_RS22355, IIM_RS15970, IIM_RS06550, IIM_RS20965, IIM_RS22350, IIM_RS26610, IIM_RS26660, IIM_RS16615, IIM_RS26530, IIM_RS16325, IIM_RS26690, IIM_RS22015, IIM_RS26755, IIM_RS14065, IIM_RS17105, IIM_RS26745, IIM_RS21700, IIM_RS26555, IIM_RS20805, IIM_RS16400, IIM_RS26695, IIM_RS22345, IIM_RS26795, IIM_RS26700, IIM_RS26685, IIM_RS26645, IIM_RS16680, IIM_RS26640, IIM_RS26805, IIM_RS26630, IIM_RS21810, IIM_RS13590, IIM_RS26680, IIM_RS26575, IIM_RS17040, IIM_RS13675, IIM_RS26720, IIM_RS26525, IIM_RS17110, IIM_RS13745, IIM_RS21630, IIM_RS26565, IIM_RS26655, IIM_RS26675, IIM_RS17970, IIM_RS16605, IIM_RS21560, IIM_RS03895, IIM_RS26730, IIM_RS13660, IIM_RS26735, IIM_RS21495, IIM_RS15895, WP_000764062.1, IIM_RS26560, IIM_RS21500, WP_002174517.1, IIM_RS21625, IIM_RS13535, WP_002173109.1, IIM_RS13700